AGORA2 Staphylococcus aureus M0769: Starch and sucrose metabolism
Organism: Staphylococcus aureus M0769
5 reactions and 3 genes.

1. beta-fructofuranosidase (FFSD), EC 3.2.1.26
   Water + Sucrose 6-phosphate => D-Fructose + D-Glucose 6-phosphate  (cytosol)
   MetaNetX MNXR82862

2. Alpha-Glucosidase (MALT), EC 3.2.1.20
   Water + Maltose => 2 D-glucose  (cytosol)
   Genes: U3C_RS11025
   KEGG R00028; MetaNetX MNXR101350

3. maltose-6-phosphate hydrolase (MALT6PH), EC 3.2.1.122
   Water + Maltose 6-phosphate => D-Glucose 6-phosphate + D-glucose  (cytosol)
   MetaNetX MNXR93691

4. maltose O-acetyltransferase (MALTATr), EC 2.3.1.79
   Acetyl-CoA + Maltose <=> Acetyl-maltose + Coenzyme A  (cytosol)
   Genes: U3C_RS16525
   MetaNetX MNXR3392

5. trehalose-6-phosphate hydrolase (TRE6PH), EC 3.2.1.93
   Water + alpha,alpha-Trehalose 6-phosphate => D-Glucose 6-phosphate + D-glucose  (cytosol)
   Genes: U3C_RS05985
   MetaNetX MNXR93690